Cardiolipin Biosynthesis CL(18:1(9Z)/18:1(11Z)/22:6(4Z,7Z,10Z,13Z,16Z,19Z)/16:0) (SMP0029031, PW029908)

Organism: Homo sapiens
Category: Metabolic

Summary
Cardiolipin (CL) is an important component of the inner mitochondrial membrane where it constitutes about 20% of the total lipid composition. It is essential for the optimal function of numerous enzymes that are involved in mitochondrial energy metabolism. (Wikipedia) Cardiolipin biosynthesis occurs mainly in the mitochondria, but there also exists an alternative synthesis route for CDP-diacylglycerol that takes place in the endoplasmic reticulum. This second route may supplement this pathway. All membrane-localized enzymes are coloured dark green in the image. First, dihydroxyacetone phosphate (or glycerone phosphate) from glycolysis is used by the cytosolic enzyme glycerol-3-phosphate dehydrogenase [NAD(+)] to synthesize sn-glycerol 3-phosphate. Second, the mitochondrial outer membrane enzyme glycerol-3-phosphate acyltransferase esterifies an acyl-group to the sn-1 position of sn-glycerol 3-phosphate to form 1-acyl-sn-glycerol 3-phosphate (lysophosphatidic acid or LPA). Third, the enzyme 1-acyl-sn-glycerol-3-phosphate acyltransferase converts LPA into phosphatidic acid (PA or 1,2-diacyl-sn-glycerol 3-phosphate) by esterifying an acyl-group to the sn-2 position of the glycerol backbone. PA is then transferred to the inner mitochondrial membrane to continue cardiolipin synthesis. Fourth, magnesium-dependent phosphatidate cytidylyltransferase catalyzes the conversion of PA into CDP-diacylglycerol. Fifth, CDP-diacylglycerol--glycerol-3-phosphate 3-phosphatidyltransferase synthesizes phosphatidylglycerophosphate (PGP). Sixth, phosphatidylglycerophosphatase and protein-tyrosine phosphatase dephosphorylates PGP to form phosphatidylglycerol (PG). Last, cardiolipin synthase catalyzes the synthesis of cardiolipin by transferring a phosphatidyl group from a second CDP-diacylglycerol to PG. It requires a divalent metal cation cofactor.

Steps
1. NADH + Dihydroxyacetone phosphate + Hydrogen Ion => NAD + Glycerol 3-phosphate; catalysed by Glycerol-3-phosphate dehydrogenase [NAD(+)], cytoplasmic (GPD1)
2. Oleoyl-CoA + Glycerol 3-phosphate => Coenzyme A + LPA(18:1(9Z)/0:0); catalysed by Glycerol-3-phosphate acyltransferase 1, mitochondrial (GPAM)
3. LPA(18:1(9Z)/0:0) + cis-Vaccenoyl-CoA => Coenzyme A + PA(18:1(9Z)/18:1(11Z)); catalysed by 1-acyl-sn-glycerol-3-phosphate acyltransferase epsilon (AGPAT5)
4. Cytidine triphosphate + PA(18:1(9Z)/18:1(11Z)) => CDP-DG(18:1(9Z)/18:1(11Z)) + Pyrophosphate; catalysed by Phosphatidate cytidylyltransferase 2 (CDS2); EC 2.7.7.41
5. CDP-DG(18:1(9Z)/18:1(11Z)) + Glycerol 3-phosphate => Cytidine monophosphate + PGP(18:1(9Z)/18:1(11Z)); catalysed by CDP-diacylglycerol--glycerol-3-phosphate 3-phosphatidyltransferase, mitochondrial (PGS1); EC 2.7.8.5
6. Water + PGP(18:1(9Z)/18:1(11Z)) => PG(18:1(9Z)/18:1(11Z)) + Phosphate; catalysed by Phosphatidylglycerophosphatase and protein-tyrosine phosphatase 1 (PTPMT1)
7. PG(18:1(9Z)/18:1(11Z)) + CDP-DG(22:6(4Z,7Z,10Z,13Z,16Z,19Z)/16:0) => Cytidine monophosphate + CL(18:1(9Z)/18:1(11Z)/22:6(4Z,7Z,10Z,13Z,16Z,19Z)/16:0); catalysed by Cardiolipin synthase (CRLS1)

Linked pathways
Glycolysis via Dihydroxyacetone phosphate

Proteins
Phosphatidate cytidylyltransferase 2 (CDS2, O95674); Cardiolipin synthase (CRLS1, Q9UJA2); CDP-diacylglycerol--glycerol-3-phosphate 3-phosphatidyltransferase, mitochondrial (PGS1, Q32NB8); Glycerol-3-phosphate acyltransferase 1, mitochondrial (GPAM, Q9HCL2); Glycerol-3-phosphate dehydrogenase [NAD(+)], cytoplasmic (GPD1, P21695); Phosphatidylglycerophosphatase and protein-tyrosine phosphatase 1 (PTPMT1, Q8WUK0); 1-acyl-sn-glycerol-3-phosphate acyltransferase epsilon (AGPAT5, Q9NUQ2)

Metabolites
CDP-DG(18:1(9Z)/18:1(11Z)); CDP-DG(22:6(4Z,7Z,10Z,13Z,16Z,19Z)/16:0); CL(18:1(9Z)/18:1(11Z)/22:6(4Z,7Z,10Z,13Z,16Z,19Z)/16:0); Coenzyme A; Cytidine monophosphate; Cytidine triphosphate; Dihydroxyacetone phosphate; Glycerol 3-phosphate; Hydrogen Ion; LPA(18:1(9Z)/0:0); NAD; NADH; Oleoyl-CoA; PA(18:1(9Z)/18:1(11Z)); PG(18:1(9Z)/18:1(11Z)); PGP(18:1(9Z)/18:1(11Z)); Phosphate; Pyrophosphate; Water; cis-Vaccenoyl-CoA

References
PMID 16678169, PMID 21173190, PMID 22409430, PMID 18238778, PMID 16460752, PMID 24549054, PMID 7772607, PMID 14702039, PMID 17974005